Latilactobacillus_curvatus_ELA214061_testmultiplegenomes (TheMEMOLab/SalmonMicrobialGenomeAtlas_SMGA): Citric acid cycle
Organism: Latilactobacillus curvatus
4 reactions and 1 gene.

1. fumarate reductase
   Fumarate + Menaquinol 8 => Menaquinone 8 + Succinate  (cytosol)

2. fumarate reductase, EC 1.3.99.1
   2-Demethylmenaquinol 8 + Fumarate => 2-Demethylmenaquinone 8 + Succinate  (cytosol)

3. fumarate reductase
   Fumarate + Ubiquinol-8 => Ubiquinone-8 + Succinate  (cytosol)

4. malic enzyme (NAD), EC 1.1.1.38, 1.1.1.39
   L-malate + NAD+ => CO2 + NADH + Pyruvate  (cytosol)
   Genes: Latilactobacillus_curvatus_ELA214061__testmultiplegenomes.RAST.CDS.1761